# Phosphatidylcholine Biosynthesis PC(22:5(4Z,7Z,10Z,13Z,16Z)/22:6(4Z,7Z,10Z,13Z,16Z,19Z)) (SMP0087173, PW088192)

Organism: Rattus norvegicus
Category: Metabolite Pathway / Metabolic
Propagated by homology from PW015808

## Description
Phosphatidylcholines (PC) are a class of phospholipids that incorporate a phosphocholine headgroup into a diacylglycerol backbone. They are the most abundant phospholipid in eukaryotic cell membranes and has both structural and signalling roles. In eukaryotes, there exist two phosphatidylcholine biosynthesis pathways: the Kennedy pathway and the methylation pathway. The Kennedy pathway begins with the direct phosphorylation of free choline into phosphocholine followed by conversion into CDP-choline and subsequently phosphatidylcholine. It is the major synthesis route in animals. The methylation pathway involves the 3 successive methylations of phosphatidylethanolamine to form phosphatidylcholine. The first reaction of the Kennedy pathway involves the cytosol-localized enzyme choline/ethanolamine kinase catalyzing the conversion of choline into phosphocholine. Second, choline-phosphate cytidylyltransferase, localized to the endoplasmic reticulum membrane, catalyzes the conversion of phosphocholine to CDP-choline. Last, choline/ethanolaminephosphotransferase catalyzes phosphatidylcholine biosynthesis from CDP-choline. It requires either magnesium or manganese ions as cofactors. A parallel Kennedy pathway forms phosphatidylethanolamine from ethanolamine - the only difference being a different enzyme, ethanolamine-phosphate cytidylyltransferase, catalyzing the second step. Phosphatidylethanolamine is also synthesized from phosphatidylserine in the mitochondrial membrane by phosphatidylserine decarboxylase. Phosphatidylethanolamine funnels into the methylation pathway in which phosphatidylethanolamine N-methyltransferase (PEMT) then catalyzes three sequential N-methylation steps to convert phosphatidylethanolamine to phosphatidylcholine. PEMT uses S-adenosyl-L-methionine as a methyl donor.

## Steps
1. PS(22:5(4Z,7Z,10Z,13Z,16Z)/22:6(4Z,7Z,10Z,13Z,16Z,19Z)) => PE(22:5(4Z,7Z,10Z,13Z,16Z)/22:6(4Z,7Z,10Z,13Z,16Z,19Z)) + Carbon dioxide; catalyst: Phosphatidylserine decarboxylase proenzyme, mitochondrial (Pisd)
2. Transport: PE(22:5(4Z,7Z,10Z,13Z,16Z)/22:6(4Z,7Z,10Z,13Z,16Z,19Z)) [Mitochondrial Inner Membrane] => PE(22:5(4Z,7Z,10Z,13Z,16Z)/22:6(4Z,7Z,10Z,13Z,16Z,19Z)) [Mitochondrial membrane]
3. Transport: PE(22:5(4Z,7Z,10Z,13Z,16Z)/22:6(4Z,7Z,10Z,13Z,16Z,19Z)) [Endoplasmic Reticulum Membrane] => PE(22:5(4Z,7Z,10Z,13Z,16Z)/22:6(4Z,7Z,10Z,13Z,16Z,19Z)) [Mitochondrial membrane]
4. PE(22:5(4Z,7Z,10Z,13Z,16Z)/22:6(4Z,7Z,10Z,13Z,16Z,19Z)) + S-Adenosylmethionine => S-Adenosylhomocysteine + PE-NMe(22:5(4Z,7Z,10Z,13Z,16Z)/22:6(4Z,7Z,10Z,13Z,16Z,19Z)); catalyst: Phosphatidylethanolamine N-methyltransferase (Pemt)
5. PE-NMe(22:5(4Z,7Z,10Z,13Z,16Z)/22:6(4Z,7Z,10Z,13Z,16Z,19Z)) + S-Adenosylmethionine => PE-NMe2(22:5(4Z,7Z,10Z,13Z,16Z)/22:6(4Z,7Z,10Z,13Z,16Z,19Z)) + S-Adenosylhomocysteine; catalyst: Phosphatidylethanolamine N-methyltransferase (Pemt); EC 2.1.1.71
6. PE-NMe2(22:5(4Z,7Z,10Z,13Z,16Z)/22:6(4Z,7Z,10Z,13Z,16Z,19Z)) + S-Adenosylmethionine => PC(22:5(4Z,7Z,10Z,13Z,16Z)/22:6(4Z,7Z,10Z,13Z,16Z,19Z)) + S-Adenosylhomocysteine; catalyst: Phosphatidylethanolamine N-methyltransferase (Pemt); EC 2.1.1.71
7. Transport: PC(22:5(4Z,7Z,10Z,13Z,16Z)/22:6(4Z,7Z,10Z,13Z,16Z,19Z)) [Endoplasmic Reticulum Membrane] => PC(22:5(4Z,7Z,10Z,13Z,16Z)/22:6(4Z,7Z,10Z,13Z,16Z,19Z)) [Mitochondrial membrane]
8. Ethanolamine + Adenosine triphosphate => Adenosine diphosphate + Hydrogen Ion + O-Phosphoethanolamine; catalyst: Choline/ethanolamine kinase (Chka); EC 2.7.1.82
9. Cytidine triphosphate + O-Phosphoethanolamine => CDP-Ethanolamine + Pyrophosphate; catalyst: Ethanolamine-phosphate cytidylyltransferase (Pcyt2); EC 2.7.7.14
10. CDP-Ethanolamine + DG(22:5(4Z,7Z,10Z,13Z,16Z)/22:6(4Z,7Z,10Z,13Z,16Z,19Z)/0:0) => Cytidine monophosphate + PE(22:5(4Z,7Z,10Z,13Z,16Z)/22:6(4Z,7Z,10Z,13Z,16Z,19Z)); catalyst: Cholinephosphotransferase 1 (Chpt1)
11. Choline + Adenosine triphosphate => Adenosine diphosphate + Phosphorylcholine; catalyst: Choline/ethanolamine kinase (Chka)
12. Cytidine triphosphate + Phosphorylcholine => CDP-Choline + Pyrophosphate; catalyst: Choline-phosphate cytidylyltransferase (Pcyt1a); EC 2.7.7.15
13. DG(22:5(4Z,7Z,10Z,13Z,16Z)/22:6(4Z,7Z,10Z,13Z,16Z,19Z)/0:0) + CDP-Choline => Cytidine monophosphate + PC(22:5(4Z,7Z,10Z,13Z,16Z)/22:6(4Z,7Z,10Z,13Z,16Z,19Z)) + Hydrogen Ion; catalyst: Cholinephosphotransferase 1 (Chpt1)

## Proteins
Phosphatidylethanolamine N-methyltransferase (Pemt, Q08388); Phosphatidylserine decarboxylase proenzyme, mitochondrial (Pisd, D3ZAW2); Choline-phosphate cytidylyltransferase A (Pcyt1a, P19836); Ethanolamine-phosphate cytidylyltransferase (Pcyt2, O88637); Choline kinase alpha (Chka, Q01134); Cholinephosphotransferase 1 (Chpt1, Q66H21)

## Metabolites
Adenosine diphosphate; Adenosine triphosphate; CDP-Choline; CDP-Ethanolamine; Carbon dioxide; Choline; Cytidine monophosphate; Cytidine triphosphate; DG(22:5(4Z,7Z,10Z,13Z,16Z)/22:6(4Z,7Z,10Z,13Z,16Z,19Z)/0:0); Ethanolamine; Hydrogen Ion; O-Phosphoethanolamine; PC(22:5(4Z,7Z,10Z,13Z,16Z)/22:6(4Z,7Z,10Z,13Z,16Z,19Z)); PE(22:5(4Z,7Z,10Z,13Z,16Z)/22:6(4Z,7Z,10Z,13Z,16Z,19Z)); PE-NMe(22:5(4Z,7Z,10Z,13Z,16Z)/22:6(4Z,7Z,10Z,13Z,16Z,19Z)); PE-NMe2(22:5(4Z,7Z,10Z,13Z,16Z)/22:6(4Z,7Z,10Z,13Z,16Z,19Z)); PS(22:5(4Z,7Z,10Z,13Z,16Z)/22:6(4Z,7Z,10Z,13Z,16Z,19Z)); Phosphorylcholine; Pyrophosphate; S-Adenosylhomocysteine; S-Adenosylmethionine

## References
PMID 10493918, PMID 15489334, PMID 22673903, PMID 2166941, PMID 8381041